blankName (QuantitativeBiology/ai-hackathon-humangem): Transport reactions (part 2 of 19)
Organism: Homo sapiens
4157 reactions and 563 genes.

- 3 4-aminobutyrate [cytosol] + ATP [cytosol] + H2O [cytosol] → 3 4-aminobutyrate [extracellular] + ADP [cytosol] + H+ [cytosol] + Pi [cytosol]. MAR07738, encoded by SLC32A1.
- 4-aminobutyrate [extracellular] + 2 Na+ [extracellular] → 4-aminobutyrate [cytosol] + 2 Na+ [cytosol]. MAR04691, encoded by SLC6A13 or SLC6A12 or SLC6A11 or SLC6A1.
- 4-aminobutyrate [cytosol] ⇌ 4-aminobutyrate [mitochondria]. MAR04692, no gene assigned.
- 4-aminobutyrate [cytosol] + H+ [cytosol] ⇌ 4-aminobutyrate [lysosome] + H+ [lysosome]. MAR08355, encoded by SLC36A1.
- 4-aminobutyrate [cytosol] + ATP [cytosol] + H2O [cytosol] → 4-aminobutyrate [extracellular] + ADP [cytosol] + H+ [cytosol] + Pi [cytosol]. GABA Secretion via Secretory Vesicle (ATP Driven), encoded by SLC32A1. PMID 12750892, 15383652.
- 4-aminobutyrate [extracellular] + H+ [extracellular] → 4-aminobutyrate [cytosol] + H+ [cytosol]. MAR08354, encoded by SLC36A1.
- 4-aminobutyrate [cytosol] → 4-aminobutyrate [nucleus]. Transport of GABA, no gene assigned.
- 4-aminobutyrate [extracellular] + 2 chloride [extracellular] + 3 Na+ [extracellular] → 4-aminobutyrate [cytosol] + 2 chloride [cytosol] + 3 Na+ [cytosol]. MAR09604, encoded by SLC6A12.
- chloride [extracellular] + malonate [cytosol] ⇌ chloride [cytosol] + malonate [extracellular]. Malonate Transport, Antiport with Chloride, no gene assigned. PMID 3627105.
- chloride [extracellular] + 2 Na+ [extracellular] + L-cysteate [extracellular] ⇌ chloride [cytosol] + L-cysteate [cytosol] + 2 Na+ [cytosol]. Transport of L-Cysteate, Taurine Transport System, no gene assigned. PMID 4716833.
- chloride [cytosol] + 3 Na+ [cytosol] + 2-methylbutyrylglycine [cytosol] ⇌ chloride [extracellular] + 3 Na+ [extracellular] + 2-methylbutyrylglycine [extracellular]. 2-Methylbutyrylglycine Transport, Extracellular, encoded by SLC6A5. PMID 16899062, 2345678, 15817498, 12719981.
- chloride [extracellular] + glycine [extracellular] + 2 Na+ [extracellular] → chloride [cytosol] + glycine [cytosol] + 2 Na+ [cytosol]. MAR05455, encoded by SLC6A9 or SLC6A14. PMID 12719981.
- chloride [cytosol] + 3 Na+ [cytosol] + 3-methylcrotonoylglycine [cytosol] ⇌ chloride [extracellular] + 3 Na+ [extracellular] + 3-methylcrotonoylglycine [extracellular]. 3-Methyl-Crotonyl-Glycine Transport, Extracellular, encoded by SLC6A5. PMID 20649585, 12719981.
- chloride [extracellular] + glycine [extracellular] + 3 Na+ [extracellular] → chloride [cytosol] + glycine [cytosol] + 3 Na+ [cytosol]. MAR05457, encoded by SLC6A5.
- chloride [cytosol] + 3 Na+ [cytosol] + isovalerylglycine [cytosol] ⇌ chloride [extracellular] + 3 Na+ [extracellular] + isovalerylglycine [extracellular]. Isovalerylglycine Transport, Extracellular, encoded by SLC6A5. PMID 20649585, 12719981.
- chloride [extracellular] → chloride [cytosol]. MAR06058, encoded by SLC26A7 or SLC26A9. PMID 12811560.
- hydroxide [cytosol] + chloride [mitochondria] ⇌ chloride [cytosol] + hydroxide [mitochondria]. Chloride Hydroxide Mitochondrial Transport, no gene assigned.
- chloride [cytosol] ⇌ chloride [mitochondria]. CLCFTRtm, no gene assigned.
- chloride [extracellular] + Na+ [extracellular] → chloride [cytosol] + Na+ [cytosol]. MAR06524, encoded by SLC12A3.
- chloride [extracellular] + HCO3- [cytosol] → chloride [cytosol] + HCO3- [extracellular]. MAR06525, encoded by SLC4A1 or SLC26A4 or SLC26A3 or SLC4A9 or SLC4A3 or SLC4A2.
- HCO3- [cytosol] + S-glutathionyl-2-4-dinitrobenzene [cytosol] + thyroxine [extracellular] ⇌ HCO3- [extracellular] + S-glutathionyl-2-4-dinitrobenzene [extracellular] + thyroxine [cytosol]. MAR06112, encoded by SLCO1A2 and SLCO1B3. PMID 14579113, 11076396.
- HCO3- [cytosol] + S-glutathionyl-ethacrynic acid [cytosol] + thyroxine [extracellular] ⇌ HCO3- [extracellular] + S-glutathionyl-ethacrynic acid [extracellular] + thyroxine [cytosol]. MAR06113, encoded by SLCO1A2 and SLCO1B3. PMID 14579113, 11076396.
- HCO3- [cytosol] + S-glutathionyl-2-4-dinitrobenzene [cytosol] + triiodothyronine [extracellular] ⇌ HCO3- [extracellular] + S-glutathionyl-2-4-dinitrobenzene [extracellular] + triiodothyronine [cytosol]. MAR06115, encoded by SLCO1A2 and SLCO1B3. PMID 14579113, 11076396.
- HCO3- [cytosol] + S-glutathionyl-ethacrynic acid [cytosol] + triiodothyronine [extracellular] ⇌ HCO3- [extracellular] + S-glutathionyl-ethacrynic acid [extracellular] + triiodothyronine [cytosol]. MAR06116, encoded by SLCO1A2 and SLCO1B3. PMID 14579113, 11076396.
- HCO3- [cytosol] + reverse triiodthyronine [extracellular] + S-glutathionyl-2-4-dinitrobenzene [cytosol] ⇌ HCO3- [extracellular] + reverse triiodthyronine [cytosol] + S-glutathionyl-2-4-dinitrobenzene [extracellular]. MAR06118, encoded by SLCO1A2 and SLCO1B3. PMID 14579113, 11076396.
- HCO3- [cytosol] + reverse triiodthyronine [extracellular] + S-glutathionyl-ethacrynic acid [cytosol] ⇌ HCO3- [extracellular] + reverse triiodthyronine [cytosol] + S-glutathionyl-ethacrynic acid [extracellular]. MAR06119, encoded by SLCO1A2 and SLCO1B3. PMID 14579113, 11076396.
- HCO3- [cytosol] + prostaglandin E2 [extracellular] + S-glutathionyl-2-4-dinitrobenzene [cytosol] ⇌ HCO3- [extracellular] + prostaglandin E2 [cytosol] + S-glutathionyl-2-4-dinitrobenzene [extracellular]. MAR06121, encoded by SLCO1A2 and SLCO1B3. PMID 14579113, 11076396.
- HCO3- [cytosol] + prostaglandin E2 [extracellular] + S-glutathionyl-ethacrynic acid [cytosol] ⇌ HCO3- [extracellular] + prostaglandin E2 [cytosol] + S-glutathionyl-ethacrynic acid [extracellular]. MAR06122, encoded by SLCO1A2 and SLCO1B3. PMID 14579113, 11076396.
- glutathionyl-leukotriene C4 [cytosol] + HCO3- [cytosol] + leukotriene C4 [extracellular] ⇌ glutathionyl-leukotriene C4 [extracellular] + HCO3- [extracellular] + leukotriene C4 [cytosol]. MAR06126, encoded by SLCO1B1. PMID 14579113, 11076396.
- estrone 3-sulfate [extracellular] + glutathionyl-leukotriene C4 [cytosol] + HCO3- [cytosol] ⇌ estrone 3-sulfate [cytosol] + glutathionyl-leukotriene C4 [extracellular] + HCO3- [extracellular]. MAR06130, encoded by SLCO1B1. PMID 14579113, 11076396.
- estrone 3-sulfate [extracellular] + HCO3- [cytosol] + S-glutathionyl-2-4-dinitrobenzene [cytosol] ⇌ estrone 3-sulfate [cytosol] + HCO3- [extracellular] + S-glutathionyl-2-4-dinitrobenzene [extracellular]. MAR06131, encoded by SLCO1B1. PMID 14579113, 11076396.
- estrone 3-sulfate [extracellular] + HCO3- [cytosol] + S-glutathionyl-ethacrynic acid [cytosol] ⇌ estrone 3-sulfate [cytosol] + HCO3- [extracellular] + S-glutathionyl-ethacrynic acid [extracellular]. MAR06132, encoded by SLCO1B1. PMID 14579113, 11076396.
- estrone 3-sulfate [cytosol] ⇌ estrone 3-sulfate [endoplasmic reticulum]. MAR07944, no gene assigned.
- ATP [cytosol] + estrone 3-sulfate [cytosol] + H2O [cytosol] → ADP [cytosol] + estrone 3-sulfate [extracellular] + H+ [cytosol] + Pi [cytosol]. Estrone-Sulphate Transport by ABCa11, encoded by ABCC11.
- estrone 3-sulfate [extracellular] + HCO3- [cytosol] → estrone 3-sulfate [cytosol] + HCO3- [extracellular]. MAR06129, encoded by SLCO1A2 or SLCO4A1 or SLCO1B3 or SLCO1B1 or SLCO2B1 or SLCO1C1 or SLCO3A1.
- HCO3- [cytosol] + leukotriene C4 [extracellular] + S-glutathionyl-2-4-dinitrobenzene [cytosol] ⇌ HCO3- [extracellular] + leukotriene C4 [cytosol] + S-glutathionyl-2-4-dinitrobenzene [extracellular]. MAR06127, encoded by SLCO1B1. PMID 14579113, 11076396.
- HCO3- [cytosol] + leukotriene C4 [extracellular] + S-glutathionyl-ethacrynic acid [cytosol] ⇌ HCO3- [extracellular] + leukotriene C4 [cytosol] + S-glutathionyl-ethacrynic acid [extracellular]. MAR06128, encoded by SLCO1B1. PMID 14579113, 11076396.
- dehydroepiandrosterone sulfate [extracellular] + glutathionyl-leukotriene C4 [cytosol] + HCO3- [cytosol] ⇌ dehydroepiandrosterone sulfate [cytosol] + glutathionyl-leukotriene C4 [extracellular] + HCO3- [extracellular]. MAR06133, encoded by SLCO1B1. PMID 14579113, 11076396.
- dehydroepiandrosterone sulfate [extracellular] + HCO3- [cytosol] + S-glutathionyl-2-4-dinitrobenzene [cytosol] ⇌ dehydroepiandrosterone sulfate [cytosol] + HCO3- [extracellular] + S-glutathionyl-2-4-dinitrobenzene [extracellular]. MAR06134, encoded by SLCO1B1. PMID 14579113, 11076396.
- dehydroepiandrosterone sulfate [extracellular] + HCO3- [cytosol] + S-glutathionyl-ethacrynic acid [cytosol] ⇌ dehydroepiandrosterone sulfate [cytosol] + HCO3- [extracellular] + S-glutathionyl-ethacrynic acid [extracellular]. MAR06135, encoded by SLCO1B1. PMID 14579113, 11076396.
- dehydroepiandrosterone sulfate [cytosol] ⇌ dehydroepiandrosterone sulfate [endoplasmic reticulum]. MAR07951, no gene assigned.
- ATP [cytosol] + dehydroepiandrosterone sulfate [cytosol] + H2O [cytosol] → ADP [cytosol] + dehydroepiandrosterone sulfate [extracellular] + H+ [cytosol] + Pi [cytosol]. Dhea Transport by ABCa11, encoded by ABCC11.
- dehydroepiandrosterone sulfate [extracellular] → dehydroepiandrosterone sulfate [cytosol]. MAR06249, encoded by ABCC11 or SLCO2B1. PMID 12883891, 12856180, 11023036, 1554704, 18021224, 4553030, 793184, 8725559, 8781017, 12739169.
- dehydroepiandrosterone sulfate [extracellular] + HCO3- [cytosol] → dehydroepiandrosterone sulfate [cytosol] + HCO3- [extracellular]. MAR08847, encoded by SLCO1A2 or SLCO1B3 or SLCO1B1 or SLCO2B1.
- glutathionyl-leukotriene C4 [cytosol] + HCO3- [cytosol] + LTD4 [extracellular] ⇌ glutathionyl-leukotriene C4 [extracellular] + HCO3- [extracellular] + LTD4 [cytosol]. MAR06139, encoded by SLCO1B1. PMID 14579113, 11076396.
- glutathionyl-leukotriene C4 [cytosol] + HCO3- [cytosol] + thromboxane B2 [extracellular] ⇌ glutathionyl-leukotriene C4 [extracellular] + HCO3- [extracellular] + thromboxane B2 [cytosol]. MAR06145, encoded by SLCO1B1. PMID 14579113, 11076396.
- glutathionyl-leukotriene C4 [cytosol] + HCO3- [cytosol] + leukotriene A4 [extracellular] ⇌ glutathionyl-leukotriene C4 [extracellular] + HCO3- [extracellular] + leukotriene A4 [cytosol]. MAR06148, encoded by SLCO1B1. PMID 14579113, 11076396.
- glutathionyl-leukotriene C4 [cytosol] + HCO3- [cytosol] + leukotriene B4 [extracellular] ⇌ glutathionyl-leukotriene C4 [extracellular] + HCO3- [extracellular] + leukotriene B4 [cytosol]. MAR06151, encoded by SLCO1B1. PMID 14579113, 11076396.
- glutathionyl-leukotriene C4 [cytosol] + HCO3- [cytosol] + leukotriene E4 [extracellular] ⇌ glutathionyl-leukotriene C4 [extracellular] + HCO3- [extracellular] + leukotriene E4 [cytosol]. MAR06154, encoded by SLCO1B1. PMID 14579113, 11076396.
- glutathionyl-leukotriene C4 [cytosol] + HCO3- [cytosol] + leukotriene F4 [extracellular] ⇌ glutathionyl-leukotriene C4 [extracellular] + HCO3- [extracellular] + leukotriene F4 [cytosol]. MAR06157, encoded by SLCO1B1. PMID 14579113, 11076396.
- glutathionyl-leukotriene C4 [cytosol] + HCO3- [cytosol] + prostaglandin A1 [extracellular] ⇌ glutathionyl-leukotriene C4 [extracellular] + HCO3- [extracellular] + prostaglandin A1 [cytosol]. MAR06163, encoded by SLCO1B1. PMID 14579113, 11076396.
- glutathionyl-leukotriene C4 [cytosol] + HCO3- [cytosol] + prostaglandin A2 [extracellular] ⇌ glutathionyl-leukotriene C4 [extracellular] + HCO3- [extracellular] + prostaglandin A2 [cytosol]. MAR06166, encoded by SLCO1B1. PMID 14579113, 11076396.
- glutathionyl-leukotriene C4 [cytosol] + HCO3- [cytosol] + prostaglandin B1 [extracellular] ⇌ glutathionyl-leukotriene C4 [extracellular] + HCO3- [extracellular] + prostaglandin B1 [cytosol]. MAR06169, encoded by SLCO1B1. PMID 14579113, 11076396.
- glutathionyl-leukotriene C4 [cytosol] + HCO3- [cytosol] + prostaglandin B2 [extracellular] ⇌ glutathionyl-leukotriene C4 [extracellular] + HCO3- [extracellular] + prostaglandin B2 [cytosol]. MAR06172, encoded by SLCO1B1. PMID 14579113, 11076396.
- glutathionyl-leukotriene C4 [cytosol] + HCO3- [cytosol] + prostaglandin C1 [extracellular] ⇌ glutathionyl-leukotriene C4 [extracellular] + HCO3- [extracellular] + prostaglandin C1 [cytosol]. MAR06175, encoded by SLCO1B1. PMID 14579113, 11076396.
- glutathionyl-leukotriene C4 [cytosol] + HCO3- [cytosol] + prostaglandin C2 [extracellular] ⇌ glutathionyl-leukotriene C4 [extracellular] + HCO3- [extracellular] + prostaglandin C2 [cytosol]. MAR06178, encoded by SLCO1B1. PMID 14579113, 11076396.
- glutathionyl-leukotriene C4 [cytosol] + HCO3- [cytosol] + prostaglandin D1 [extracellular] ⇌ glutathionyl-leukotriene C4 [extracellular] + HCO3- [extracellular] + prostaglandin D1 [cytosol]. MAR06181, encoded by SLCO1B1. PMID 14579113, 11076396.
- glutathionyl-leukotriene C4 [cytosol] + HCO3- [cytosol] + prostaglandin D2 [extracellular] ⇌ glutathionyl-leukotriene C4 [extracellular] + HCO3- [extracellular] + prostaglandin D2 [cytosol]. MAR06184, encoded by SLCO1B1. PMID 14579113, 11076396.
- glutathionyl-leukotriene C4 [cytosol] + HCO3- [cytosol] + prostaglandin D3 [extracellular] ⇌ glutathionyl-leukotriene C4 [extracellular] + HCO3- [extracellular] + prostaglandin D3 [cytosol]. MAR06187, encoded by SLCO1B1. PMID 14579113, 11076396.
- glutathionyl-leukotriene C4 [cytosol] + HCO3- [cytosol] + prostaglandin E1 [extracellular] ⇌ glutathionyl-leukotriene C4 [extracellular] + HCO3- [extracellular] + prostaglandin E1 [cytosol]. MAR06190, encoded by SLCO1B1. PMID 14579113, 11076396.
- glutathionyl-leukotriene C4 [cytosol] + HCO3- [cytosol] + prostaglandin E3 [extracellular] ⇌ glutathionyl-leukotriene C4 [extracellular] + HCO3- [extracellular] + prostaglandin E3 [cytosol]. MAR06193, encoded by SLCO1B1. PMID 14579113, 11076396.
- glutathionyl-leukotriene C4 [cytosol] + HCO3- [cytosol] + prostaglandin F1alpha [extracellular] ⇌ glutathionyl-leukotriene C4 [extracellular] + HCO3- [extracellular] + prostaglandin F1alpha [cytosol]. MAR06196, encoded by SLCO1B1. PMID 14579113, 11076396.
- glutathionyl-leukotriene C4 [cytosol] + HCO3- [cytosol] + prostaglandin F2alpha [extracellular] ⇌ glutathionyl-leukotriene C4 [extracellular] + HCO3- [extracellular] + prostaglandin F2alpha [cytosol]. MAR06199, encoded by SLCO1B1. PMID 14579113, 11076396.
- glutathionyl-leukotriene C4 [cytosol] + HCO3- [cytosol] + prostaglandin F2beta [extracellular] ⇌ glutathionyl-leukotriene C4 [extracellular] + HCO3- [extracellular] + prostaglandin F2beta [cytosol]. MAR06202, encoded by SLCO1B1. PMID 14579113, 11076396.
- glutathionyl-leukotriene C4 [cytosol] + HCO3- [cytosol] + prostaglandin G2 [extracellular] ⇌ glutathionyl-leukotriene C4 [extracellular] + HCO3- [extracellular] + prostaglandin G2 [cytosol]. MAR06205, encoded by SLCO1B1. PMID 14579113, 11076396.
- glutathionyl-leukotriene C4 [cytosol] + HCO3- [cytosol] + prostaglandin H2 [extracellular] ⇌ glutathionyl-leukotriene C4 [extracellular] + HCO3- [extracellular] + prostaglandin H2 [cytosol]. MAR06208, encoded by SLCO1B1. PMID 14579113, 11076396.
- glutathionyl-leukotriene C4 [cytosol] + HCO3- [cytosol] + prostaglandin I2 [extracellular] ⇌ glutathionyl-leukotriene C4 [extracellular] + HCO3- [extracellular] + prostaglandin I2 [cytosol]. MAR06211, encoded by SLCO1B1. PMID 14579113, 11076396.
- glutathionyl-leukotriene C4 [cytosol] + HCO3- [cytosol] + 10-HETE [extracellular] ⇌ 10-HETE [cytosol] + glutathionyl-leukotriene C4 [extracellular] + HCO3- [extracellular]. Resistance-Nodulation-Cell Division (Rnd) Tcdb:2.A.60.1.5, encoded by SLCO1B1. PMID 11076396, 14579113.
- HCO3- [cytosol] + S-glutathionyl-2-4-dinitrobenzene [cytosol] + 10-HETE [extracellular] ⇌ 10-HETE [cytosol] + HCO3- [extracellular] + S-glutathionyl-2-4-dinitrobenzene [extracellular]. Resistance-Nodulation-Cell Division (Rnd) Tcdb:2.A.60.1.5, encoded by SLCO1B1. PMID 11076396, 14579113.
- HCO3- [cytosol] + S-glutathionyl-ethacrynic acid [cytosol] + 10-HETE [extracellular] ⇌ 10-HETE [cytosol] + HCO3- [extracellular] + S-glutathionyl-ethacrynic acid [extracellular]. Resistance-Nodulation-Cell Division (Rnd) Tcdb:2.A.60.1.5, encoded by SLCO1B1. PMID 11076396, 14579113.
- GSH [cytosol] + HCO3- [cytosol] + 10-HETE [extracellular] ⇌ 10-HETE [cytosol] + GSH [extracellular] + HCO3- [extracellular]. Resistance-Nodulation-Cell Division (Rnd) Tcdb:2.A.60.1.2, encoded by SLCO2A1. PMID 11076394, 11076396, 14579113.
- 10-HETE [extracellular] ⇌ 10-HETE [cytosol]. Organic Anion Transporter 5 Utilized Transport, encoded by SLC22A10. PMID 11023036, 12739169, 12856180, 12883891, 1554704, 18021224, 4553030, 793184, 8725559, 8781017.
- 10-HETE [cytosol] + ATP [cytosol] + H2O [cytosol] → ADP [cytosol] + H+ [cytosol] + Pi [cytosol] + 10-HETE [extracellular]. Transport of W-Hydroxyl Arachidonic Acid, Active Transport, no gene assigned. PMID 24653705, 9831619, 5555776, 23104810.
- GSH [cytosol] + HCO3- [cytosol] + noradrenaline [extracellular] ⇌ GSH [extracellular] + HCO3- [extracellular] + noradrenaline [cytosol]. MAR06214, encoded by SLCO1A2 and SLCO1B3. PMID 14579113.
- GSH [cytosol] + HCO3- [cytosol] + serotonin [extracellular] ⇌ GSH [extracellular] + HCO3- [extracellular] + serotonin [cytosol]. MAR06215, encoded by SLCO1A2 and SLCO1B3. PMID 14579113.
- GSH [cytosol] + HCO3- [cytosol] + LTD4 [extracellular] ⇌ GSH [extracellular] + HCO3- [extracellular] + LTD4 [cytosol]. MAR06219, encoded by SLCO2A1. PMID 11076394, 11076396, 14579113.
- GSH [cytosol] + HCO3- [cytosol] + leukotriene A4 [extracellular] ⇌ GSH [extracellular] + HCO3- [extracellular] + leukotriene A4 [cytosol]. MAR06221, encoded by SLCO2A1. PMID 11076394, 11076396, 14579113.
- GSH [cytosol] + HCO3- [cytosol] + leukotriene B4 [extracellular] ⇌ GSH [extracellular] + HCO3- [extracellular] + leukotriene B4 [cytosol]. MAR06222, encoded by SLCO2A1. PMID 11076394, 11076396, 14579113.
- GSH [cytosol] + HCO3- [cytosol] + leukotriene F4 [extracellular] ⇌ GSH [extracellular] + HCO3- [extracellular] + leukotriene F4 [cytosol]. MAR06223, encoded by SLCO2A1. PMID 11076394, 11076396, 14579113.
- GSH [cytosol] + HCO3- [cytosol] + prostaglandin A1 [extracellular] ⇌ GSH [extracellular] + HCO3- [extracellular] + prostaglandin A1 [cytosol]. MAR06224, encoded by SLCO2A1. PMID 11076394, 11076396, 14579113.
- GSH [cytosol] + HCO3- [cytosol] + prostaglandin A2 [extracellular] ⇌ GSH [extracellular] + HCO3- [extracellular] + prostaglandin A2 [cytosol]. MAR06225, encoded by SLCO2A1. PMID 11076394, 11076396, 14579113.
- GSH [cytosol] + HCO3- [cytosol] + prostaglandin B1 [extracellular] ⇌ GSH [extracellular] + HCO3- [extracellular] + prostaglandin B1 [cytosol]. MAR06226, encoded by SLCO2A1. PMID 11076394, 11076396, 14579113.
- GSH [cytosol] + HCO3- [cytosol] + prostaglandin B2 [extracellular] ⇌ GSH [extracellular] + HCO3- [extracellular] + prostaglandin B2 [cytosol]. MAR06227, encoded by SLCO2A1. PMID 11076394, 11076396, 14579113.
- GSH [cytosol] + HCO3- [cytosol] + prostaglandin C1 [extracellular] ⇌ GSH [extracellular] + HCO3- [extracellular] + prostaglandin C1 [cytosol]. MAR06228, encoded by SLCO2A1. PMID 11076394, 11076396, 14579113.
- GSH [cytosol] + HCO3- [cytosol] + prostaglandin C2 [extracellular] ⇌ GSH [extracellular] + HCO3- [extracellular] + prostaglandin C2 [cytosol]. MAR06229, encoded by SLCO2A1. PMID 11076394, 11076396, 14579113.
- GSH [cytosol] + HCO3- [cytosol] + prostaglandin D1 [extracellular] ⇌ GSH [extracellular] + HCO3- [extracellular] + prostaglandin D1 [cytosol]. MAR06230, encoded by SLCO2A1. PMID 11076394, 11076396, 14579113.
- GSH [cytosol] + HCO3- [cytosol] + prostaglandin D2 [extracellular] ⇌ GSH [extracellular] + HCO3- [extracellular] + prostaglandin D2 [cytosol]. MAR06231, encoded by SLCO2A1. PMID 11076394, 11076396, 14579113.
- GSH [cytosol] + HCO3- [cytosol] + prostaglandin D3 [extracellular] ⇌ GSH [extracellular] + HCO3- [extracellular] + prostaglandin D3 [cytosol]. MAR06232, encoded by SLCO2A1. PMID 11076394, 11076396, 14579113.
- GSH [cytosol] + HCO3- [cytosol] + prostaglandin E1 [extracellular] ⇌ GSH [extracellular] + HCO3- [extracellular] + prostaglandin E1 [cytosol]. MAR06233, encoded by SLCO2A1. PMID 11076394, 11076396, 14579113.
- GSH [cytosol] + HCO3- [cytosol] + prostaglandin E3 [extracellular] ⇌ GSH [extracellular] + HCO3- [extracellular] + prostaglandin E3 [cytosol]. MAR06234, encoded by SLCO2A1. PMID 11076394, 11076396, 14579113.
- GSH [cytosol] + HCO3- [cytosol] + prostaglandin F1alpha [extracellular] ⇌ GSH [extracellular] + HCO3- [extracellular] + prostaglandin F1alpha [cytosol]. MAR06235, encoded by SLCO2A1. PMID 11076394, 11076396, 14579113.
- GSH [cytosol] + HCO3- [cytosol] + prostaglandin F2alpha [extracellular] ⇌ GSH [extracellular] + HCO3- [extracellular] + prostaglandin F2alpha [cytosol]. MAR06236, encoded by SLCO2A1. PMID 11076394, 11076396, 14579113.
- GSH [cytosol] + HCO3- [cytosol] + prostaglandin F2beta [extracellular] ⇌ GSH [extracellular] + HCO3- [extracellular] + prostaglandin F2beta [cytosol]. MAR06237, encoded by SLCO2A1. PMID 11076394, 11076396, 14579113.
- GSH [cytosol] + HCO3- [cytosol] + prostaglandin G2 [extracellular] ⇌ GSH [extracellular] + HCO3- [extracellular] + prostaglandin G2 [cytosol]. MAR06238, encoded by SLCO2A1. PMID 11076394, 11076396, 14579113.
- GSH [cytosol] + HCO3- [cytosol] + prostaglandin H2 [extracellular] ⇌ GSH [extracellular] + HCO3- [extracellular] + prostaglandin H2 [cytosol]. MAR06239, encoded by SLCO2A1. PMID 11076394, 11076396, 14579113.
- GSH [cytosol] + HCO3- [cytosol] + prostaglandin I2 [extracellular] ⇌ GSH [extracellular] + HCO3- [extracellular] + prostaglandin I2 [cytosol]. MAR06240, encoded by SLCO2A1. PMID 11076394, 11076396, 14579113.
- HCO3- [cytosol] + LTD4 [extracellular] + S-glutathionyl-2-4-dinitrobenzene [cytosol] ⇌ HCO3- [extracellular] + LTD4 [cytosol] + S-glutathionyl-2-4-dinitrobenzene [extracellular]. MAR06140, encoded by SLCO1B1. PMID 14579113, 11076396.
- HCO3- [cytosol] + LTD4 [extracellular] + S-glutathionyl-ethacrynic acid [cytosol] ⇌ HCO3- [extracellular] + LTD4 [cytosol] + S-glutathionyl-ethacrynic acid [extracellular]. MAR06141, encoded by SLCO1B1. PMID 14579113, 11076396.
- HCO3- [cytosol] + S-glutathionyl-2-4-dinitrobenzene [cytosol] + thromboxane B2 [extracellular] ⇌ HCO3- [extracellular] + S-glutathionyl-2-4-dinitrobenzene [extracellular] + thromboxane B2 [cytosol]. MAR06146, encoded by SLCO1B1. PMID 14579113, 11076396.
- HCO3- [cytosol] + S-glutathionyl-ethacrynic acid [cytosol] + thromboxane B2 [extracellular] ⇌ HCO3- [extracellular] + S-glutathionyl-ethacrynic acid [extracellular] + thromboxane B2 [cytosol]. MAR06147, encoded by SLCO1B1. PMID 14579113, 11076396.
- HCO3- [cytosol] + leukotriene A4 [extracellular] + S-glutathionyl-2-4-dinitrobenzene [cytosol] ⇌ HCO3- [extracellular] + leukotriene A4 [cytosol] + S-glutathionyl-2-4-dinitrobenzene [extracellular]. MAR06149, encoded by SLCO1B1. PMID 14579113, 11076396.
- HCO3- [cytosol] + leukotriene A4 [extracellular] + S-glutathionyl-ethacrynic acid [cytosol] ⇌ HCO3- [extracellular] + leukotriene A4 [cytosol] + S-glutathionyl-ethacrynic acid [extracellular]. MAR06150, encoded by SLCO1B1. PMID 14579113, 11076396.
- HCO3- [cytosol] + leukotriene B4 [extracellular] + S-glutathionyl-2-4-dinitrobenzene [cytosol] ⇌ HCO3- [extracellular] + leukotriene B4 [cytosol] + S-glutathionyl-2-4-dinitrobenzene [extracellular]. MAR06152, encoded by SLCO1B1. PMID 14579113, 11076396.
- HCO3- [cytosol] + leukotriene B4 [extracellular] + S-glutathionyl-ethacrynic acid [cytosol] ⇌ HCO3- [extracellular] + leukotriene B4 [cytosol] + S-glutathionyl-ethacrynic acid [extracellular]. MAR06153, encoded by SLCO1B1. PMID 14579113, 11076396.
- HCO3- [cytosol] + leukotriene E4 [extracellular] + S-glutathionyl-2-4-dinitrobenzene [cytosol] ⇌ HCO3- [extracellular] + leukotriene E4 [cytosol] + S-glutathionyl-2-4-dinitrobenzene [extracellular]. MAR06155, encoded by SLCO1B1. PMID 14579113, 11076396.
- HCO3- [cytosol] + leukotriene E4 [extracellular] + S-glutathionyl-ethacrynic acid [cytosol] ⇌ HCO3- [extracellular] + leukotriene E4 [cytosol] + S-glutathionyl-ethacrynic acid [extracellular]. MAR06156, encoded by SLCO1B1. PMID 14579113, 11076396.
- HCO3- [cytosol] + leukotriene F4 [extracellular] + S-glutathionyl-2-4-dinitrobenzene [cytosol] ⇌ HCO3- [extracellular] + leukotriene F4 [cytosol] + S-glutathionyl-2-4-dinitrobenzene [extracellular]. MAR06158, encoded by SLCO1B1. PMID 14579113, 11076396.
- HCO3- [cytosol] + leukotriene F4 [extracellular] + S-glutathionyl-ethacrynic acid [cytosol] ⇌ HCO3- [extracellular] + leukotriene F4 [cytosol] + S-glutathionyl-ethacrynic acid [extracellular]. MAR06159, encoded by SLCO1B1. PMID 14579113, 11076396.
- HCO3- [cytosol] + prostaglandin A1 [extracellular] + S-glutathionyl-2-4-dinitrobenzene [cytosol] ⇌ HCO3- [extracellular] + prostaglandin A1 [cytosol] + S-glutathionyl-2-4-dinitrobenzene [extracellular]. MAR06164, encoded by SLCO1B1. PMID 14579113, 11076396.
- HCO3- [cytosol] + prostaglandin A1 [extracellular] + S-glutathionyl-ethacrynic acid [cytosol] ⇌ HCO3- [extracellular] + prostaglandin A1 [cytosol] + S-glutathionyl-ethacrynic acid [extracellular]. MAR06165, encoded by SLCO1B1. PMID 14579113, 11076396.
- HCO3- [cytosol] + prostaglandin A2 [extracellular] + S-glutathionyl-2-4-dinitrobenzene [cytosol] ⇌ HCO3- [extracellular] + prostaglandin A2 [cytosol] + S-glutathionyl-2-4-dinitrobenzene [extracellular]. MAR06167, encoded by SLCO1B1. PMID 14579113, 11076396.
- HCO3- [cytosol] + prostaglandin A2 [extracellular] + S-glutathionyl-ethacrynic acid [cytosol] ⇌ HCO3- [extracellular] + prostaglandin A2 [cytosol] + S-glutathionyl-ethacrynic acid [extracellular]. MAR06168, encoded by SLCO1B1. PMID 14579113, 11076396.
- HCO3- [cytosol] + prostaglandin B1 [extracellular] + S-glutathionyl-2-4-dinitrobenzene [cytosol] ⇌ HCO3- [extracellular] + prostaglandin B1 [cytosol] + S-glutathionyl-2-4-dinitrobenzene [extracellular]. MAR06170, encoded by SLCO1B1. PMID 14579113, 11076396.
- HCO3- [cytosol] + prostaglandin B1 [extracellular] + S-glutathionyl-ethacrynic acid [cytosol] ⇌ HCO3- [extracellular] + prostaglandin B1 [cytosol] + S-glutathionyl-ethacrynic acid [extracellular]. MAR06171, encoded by SLCO1B1. PMID 14579113, 11076396.
- HCO3- [cytosol] + prostaglandin B2 [extracellular] + S-glutathionyl-2-4-dinitrobenzene [cytosol] ⇌ HCO3- [extracellular] + prostaglandin B2 [cytosol] + S-glutathionyl-2-4-dinitrobenzene [extracellular]. MAR06173, encoded by SLCO1B1. PMID 14579113, 11076396.
- HCO3- [cytosol] + prostaglandin B2 [extracellular] + S-glutathionyl-ethacrynic acid [cytosol] ⇌ HCO3- [extracellular] + prostaglandin B2 [cytosol] + S-glutathionyl-ethacrynic acid [extracellular]. MAR06174, encoded by SLCO1B1. PMID 14579113, 11076396.
- HCO3- [cytosol] + prostaglandin C1 [extracellular] + S-glutathionyl-2-4-dinitrobenzene [cytosol] ⇌ HCO3- [extracellular] + prostaglandin C1 [cytosol] + S-glutathionyl-2-4-dinitrobenzene [extracellular]. MAR06176, encoded by SLCO1B1. PMID 14579113, 11076396.
- HCO3- [cytosol] + prostaglandin C1 [extracellular] + S-glutathionyl-ethacrynic acid [cytosol] ⇌ HCO3- [extracellular] + prostaglandin C1 [cytosol] + S-glutathionyl-ethacrynic acid [extracellular]. MAR06177, encoded by SLCO1B1. PMID 14579113, 11076396.
- HCO3- [cytosol] + prostaglandin C2 [extracellular] + S-glutathionyl-2-4-dinitrobenzene [cytosol] ⇌ HCO3- [extracellular] + prostaglandin C2 [cytosol] + S-glutathionyl-2-4-dinitrobenzene [extracellular]. MAR06179, encoded by SLCO1B1. PMID 14579113, 11076396.
- HCO3- [cytosol] + prostaglandin C2 [extracellular] + S-glutathionyl-ethacrynic acid [cytosol] ⇌ HCO3- [extracellular] + prostaglandin C2 [cytosol] + S-glutathionyl-ethacrynic acid [extracellular]. MAR06180, encoded by SLCO1B1. PMID 14579113, 11076396.
- HCO3- [cytosol] + prostaglandin D1 [extracellular] + S-glutathionyl-2-4-dinitrobenzene [cytosol] ⇌ HCO3- [extracellular] + prostaglandin D1 [cytosol] + S-glutathionyl-2-4-dinitrobenzene [extracellular]. MAR06182, encoded by SLCO1B1. PMID 14579113, 11076396.
- HCO3- [cytosol] + prostaglandin D1 [extracellular] + S-glutathionyl-ethacrynic acid [cytosol] ⇌ HCO3- [extracellular] + prostaglandin D1 [cytosol] + S-glutathionyl-ethacrynic acid [extracellular]. MAR06183, encoded by SLCO1B1. PMID 14579113, 11076396.
- HCO3- [cytosol] + prostaglandin D2 [extracellular] + S-glutathionyl-2-4-dinitrobenzene [cytosol] ⇌ HCO3- [extracellular] + prostaglandin D2 [cytosol] + S-glutathionyl-2-4-dinitrobenzene [extracellular]. MAR06185, encoded by SLCO1B1. PMID 14579113, 11076396.
- HCO3- [cytosol] + prostaglandin D2 [extracellular] + S-glutathionyl-ethacrynic acid [cytosol] ⇌ HCO3- [extracellular] + prostaglandin D2 [cytosol] + S-glutathionyl-ethacrynic acid [extracellular]. MAR06186, encoded by SLCO1B1. PMID 14579113, 11076396.
- HCO3- [cytosol] + prostaglandin D3 [extracellular] + S-glutathionyl-2-4-dinitrobenzene [cytosol] ⇌ HCO3- [extracellular] + prostaglandin D3 [cytosol] + S-glutathionyl-2-4-dinitrobenzene [extracellular]. MAR06188, encoded by SLCO1B1. PMID 14579113, 11076396.
- HCO3- [cytosol] + prostaglandin D3 [extracellular] + S-glutathionyl-ethacrynic acid [cytosol] ⇌ HCO3- [extracellular] + prostaglandin D3 [cytosol] + S-glutathionyl-ethacrynic acid [extracellular]. MAR06189, encoded by SLCO1B1. PMID 14579113, 11076396.
- HCO3- [cytosol] + prostaglandin E1 [extracellular] + S-glutathionyl-2-4-dinitrobenzene [cytosol] ⇌ HCO3- [extracellular] + prostaglandin E1 [cytosol] + S-glutathionyl-2-4-dinitrobenzene [extracellular]. MAR06191, encoded by SLCO1B1. PMID 14579113, 11076396.
- HCO3- [cytosol] + prostaglandin E1 [extracellular] + S-glutathionyl-ethacrynic acid [cytosol] ⇌ HCO3- [extracellular] + prostaglandin E1 [cytosol] + S-glutathionyl-ethacrynic acid [extracellular]. MAR06192, encoded by SLCO1B1. PMID 14579113, 11076396.
- HCO3- [cytosol] + prostaglandin E3 [extracellular] + S-glutathionyl-2-4-dinitrobenzene [cytosol] ⇌ HCO3- [extracellular] + prostaglandin E3 [cytosol] + S-glutathionyl-2-4-dinitrobenzene [extracellular]. MAR06194, encoded by SLCO1B1. PMID 14579113, 11076396.
- HCO3- [cytosol] + prostaglandin E3 [extracellular] + S-glutathionyl-ethacrynic acid [cytosol] ⇌ HCO3- [extracellular] + prostaglandin E3 [cytosol] + S-glutathionyl-ethacrynic acid [extracellular]. MAR06195, encoded by SLCO1B1. PMID 14579113, 11076396.
- HCO3- [cytosol] + prostaglandin F1alpha [extracellular] + S-glutathionyl-2-4-dinitrobenzene [cytosol] ⇌ HCO3- [extracellular] + prostaglandin F1alpha [cytosol] + S-glutathionyl-2-4-dinitrobenzene [extracellular]. MAR06197, encoded by SLCO1B1. PMID 14579113, 11076396.
- HCO3- [cytosol] + prostaglandin F1alpha [extracellular] + S-glutathionyl-ethacrynic acid [cytosol] ⇌ HCO3- [extracellular] + prostaglandin F1alpha [cytosol] + S-glutathionyl-ethacrynic acid [extracellular]. MAR06198, encoded by SLCO1B1. PMID 14579113, 11076396.
- HCO3- [cytosol] + prostaglandin F2alpha [extracellular] + S-glutathionyl-2-4-dinitrobenzene [cytosol] ⇌ HCO3- [extracellular] + prostaglandin F2alpha [cytosol] + S-glutathionyl-2-4-dinitrobenzene [extracellular]. MAR06200, encoded by SLCO1B1. PMID 14579113, 11076396.
- HCO3- [cytosol] + prostaglandin F2alpha [extracellular] + S-glutathionyl-ethacrynic acid [cytosol] ⇌ HCO3- [extracellular] + prostaglandin F2alpha [cytosol] + S-glutathionyl-ethacrynic acid [extracellular]. MAR06201, encoded by SLCO1B1. PMID 14579113, 11076396.
- HCO3- [cytosol] + prostaglandin F2beta [extracellular] + S-glutathionyl-2-4-dinitrobenzene [cytosol] ⇌ HCO3- [extracellular] + prostaglandin F2beta [cytosol] + S-glutathionyl-2-4-dinitrobenzene [extracellular]. MAR06203, encoded by SLCO1B1. PMID 14579113, 11076396.
- HCO3- [cytosol] + prostaglandin F2beta [extracellular] + S-glutathionyl-ethacrynic acid [cytosol] ⇌ HCO3- [extracellular] + prostaglandin F2beta [cytosol] + S-glutathionyl-ethacrynic acid [extracellular]. MAR06204, encoded by SLCO1B1. PMID 14579113, 11076396.
- HCO3- [cytosol] + prostaglandin G2 [extracellular] + S-glutathionyl-2-4-dinitrobenzene [cytosol] ⇌ HCO3- [extracellular] + prostaglandin G2 [cytosol] + S-glutathionyl-2-4-dinitrobenzene [extracellular]. MAR06206, encoded by SLCO1B1. PMID 14579113, 11076396.
- HCO3- [cytosol] + prostaglandin G2 [extracellular] + S-glutathionyl-ethacrynic acid [cytosol] ⇌ HCO3- [extracellular] + prostaglandin G2 [cytosol] + S-glutathionyl-ethacrynic acid [extracellular]. MAR06207, encoded by SLCO1B1. PMID 14579113, 11076396.
- HCO3- [cytosol] + prostaglandin H2 [extracellular] + S-glutathionyl-2-4-dinitrobenzene [cytosol] ⇌ HCO3- [extracellular] + prostaglandin H2 [cytosol] + S-glutathionyl-2-4-dinitrobenzene [extracellular]. MAR06209, encoded by SLCO1B1. PMID 14579113, 11076396.
- HCO3- [cytosol] + prostaglandin H2 [extracellular] + S-glutathionyl-ethacrynic acid [cytosol] ⇌ HCO3- [extracellular] + prostaglandin H2 [cytosol] + S-glutathionyl-ethacrynic acid [extracellular]. MAR06210, encoded by SLCO1B1. PMID 14579113, 11076396.
- HCO3- [cytosol] + prostaglandin I2 [extracellular] + S-glutathionyl-2-4-dinitrobenzene [cytosol] ⇌ HCO3- [extracellular] + prostaglandin I2 [cytosol] + S-glutathionyl-2-4-dinitrobenzene [extracellular]. MAR06212, encoded by SLCO1B1. PMID 14579113, 11076396.
- HCO3- [cytosol] + prostaglandin I2 [extracellular] + S-glutathionyl-ethacrynic acid [cytosol] ⇌ HCO3- [extracellular] + prostaglandin I2 [cytosol] + S-glutathionyl-ethacrynic acid [extracellular]. MAR06213, encoded by SLCO1B1. PMID 14579113, 11076396.
- HCO3- [extracellular] + PEP [cytosol] ⇌ HCO3- [cytosol] + PEP [extracellular]. Transport of Phosphoenolpyruvate (EC 1.5.1.2), no gene assigned.
- HCO3- [cytosol] + taurocholate [extracellular] → HCO3- [extracellular] + taurocholate [cytosol]. MAR01878, encoded by SLCO1A2 or SLCO4A1 or SLCO1B3 or SLCO1B1.
- folate [extracellular] + HCO3- [cytosol] ⇌ folate [cytosol] + HCO3- [extracellular]. Folate Transport by OATP, encoded by SLCO1A2 or SLCO1B1.
- folate [cytosol] + hydroxide [extracellular] ⇌ folate [extracellular] + hydroxide [cytosol]. MAR07684, encoded by SLC19A1. PMID 9602167.
- folate [extracellular] → folate [cytosol]. MAR05007, encoded by FOLR1 or FOLR3 or FOLR2. PMID 14739191, 14977409, 14998787, 16109384, 16171773, 16750224.
- folate [cytosol] → folate [mitochondria]. MAR05006, no gene assigned. PMID 14739191, 14977409, 14998787, 16109384, 16171773, 16750224.
- folate [extracellular] + H2O [cytosol] ⇌ folate [cytosol] + H2O [extracellular]. Folate Transport via Anion Antiport (EC 3.1.3.11), encoded by SLC19A1. PMID 11375437, 14770311.
- ATP [cytosol] + folate [cytosol] + H2O [cytosol] → ADP [cytosol] + folate [extracellular] + H+ [cytosol] + Pi [cytosol]. Folate Transport by ABCa11, encoded by ABCB4 or ABCC2 or ABCC1 or ABCC5 or ABCG2 or ABCC11 or ABCC4.
- folate [extracellular] + H+ [extracellular] → folate [cytosol] + H+ [cytosol]. Transport of Folate, encoded by SLC46A1. PMID 19762432. https://doi.org/10.1258/000456306775141713 chapter 17, page 353
- AKG [cytosol] + folate [extracellular] + Na+ [extracellular] ⇌ AKG [extracellular] + folate [cytosol] + Na+ [cytosol]. Folate Transport by Oat1, encoded by SLC22A6.
- AKG [extracellular] + Na+ [extracellular] → AKG [cytosol] + Na+ [cytosol]. MAR04933, encoded by SLC25A19. PMID 11287335, 11327718.
- AKG [cytosol] + cimetidine [extracellular] → AKG [extracellular] + cimetidine [cytosol]. MAR09588, encoded by SLC22A7 or SLC22A8 or SLC22A6.
- AKG [extracellular] + 3 Na+ [extracellular] → AKG [cytosol] + 3 Na+ [cytosol]. MAR05992, encoded by SLC13A3. PMID 12739168, 12915942.
- AKG [cytosol] + pyruvate [extracellular] ⇌ AKG [extracellular] + pyruvate [cytosol]. MAR06014, encoded by SLC16A8 or SLC16A6 or SLC16A7 or SLC16A3 or SLC16A1 or SLC16A4 or SLC16A5. PMID 12739169.
- acetate [extracellular] + AKG [cytosol] ⇌ acetate [cytosol] + AKG [extracellular]. MAR06022, encoded by SLC16A8 or SLC16A6 or SLC16A7 or SLC16A3 or SLC16A1 or SLC16A4 or SLC16A5. PMID 12739169.
- acetate [cytosol] + acetoacetate [extracellular] ⇌ acetate [extracellular] + acetoacetate [cytosol]. MAR06001, encoded by SLC16A8 or SLC16A6 or SLC16A7 or SLC16A3 or SLC16A1 or SLC16A4 or SLC16A5. PMID 12739169.
- acetate [extracellular] + Na+ [extracellular] → acetate [cytosol] + Na+ [cytosol]. MAR04934, no gene assigned. PMID 12107270, 12739169, 12829793, 17245649, 18375207, 8476015, 8557697, 9786900.
- 2-hydroxybutyrate [cytosol] + acetate [extracellular] ⇌ 2-hydroxybutyrate [extracellular] + acetate [cytosol]. MAR06008, encoded by SLC16A8 or SLC16A6 or SLC16A7 or SLC16A3 or SLC16A1 or SLC16A4 or SLC16A5. PMID 12739169.
- 2-hydroxybutyrate [cytosol] + acetoacetate [extracellular] ⇌ 2-hydroxybutyrate [extracellular] + acetoacetate [cytosol]. MAR06006, encoded by SLC16A8 or SLC16A6 or SLC16A7 or SLC16A3 or SLC16A1 or SLC16A4 or SLC16A5. PMID 12739169.
- 2-hydroxybutyrate [cytosol] + pyruvate [extracellular] ⇌ 2-hydroxybutyrate [extracellular] + pyruvate [cytosol]. MAR06007, encoded by SLC16A8 or SLC16A6 or SLC16A7 or SLC16A3 or SLC16A1 or SLC16A4 or SLC16A5. PMID 12739169.
- 2-hydroxybutyrate [cytosol] + formate [extracellular] ⇌ 2-hydroxybutyrate [extracellular] + formate [cytosol]. MAR06009, encoded by SLC16A8 or SLC16A6 or SLC16A7 or SLC16A3 or SLC16A1 or SLC16A4 or SLC16A5. PMID 12739169.
- 2-hydroxybutyrate [cytosol] + propanoate [extracellular] ⇌ 2-hydroxybutyrate [extracellular] + propanoate [cytosol]. MAR06010, encoded by SLC16A8 or SLC16A6 or SLC16A7 or SLC16A3 or SLC16A1 or SLC16A4 or SLC16A5. PMID 12739169.
- 2-hydroxybutyrate [cytosol] + L-lactate [extracellular] ⇌ 2-hydroxybutyrate [extracellular] + L-lactate [cytosol]. MAR06011, encoded by SLC16A8 or SLC16A6 or SLC16A7 or SLC16A3 or SLC16A1 or SLC16A4 or SLC16A5. PMID 12739169.